196620.5 (emmamglass/PATHGENN): Inositol phosphate metabolism
Organism: Staphylococcus aureus subsp. aureus MW2
3 reactions and 4 genes.
The model file names no subsystems; reactions are grouped by the subsystem or pathway that their identifiers have in BiGG, VMH, KEGG or MetaCyc, so a group may be only a fragment of its pathway.
The model names genes by KEGG entries, such as pswu:SY83_02090. These are probably homologs, not this organism's own genes.

1. D-Chiro-Inositol:Nad+ Oxidoreductase, EC 1.1.1.18, 1.1.1.369
   (+)-chiro-inositol + NAD <-> (2R,3R,4S,5S,6R)-2,3,4,5,6-pentahydroxycyclohexanone + NADH + H+  (cytosol)
   Genes: pswu:SY83_02090 or muh:HYN43_022425

2. 1D-myo-Inositol 1-phosphate phosphohydrolase, EC 3.1.3.25
   Inositol 1-phosphate + H2O -> Phosphate + L-Inositol  (cytosol)
   Genes: sam:MW0990 or sam:MW2231

3. 1D-myo-Inositol 4-phosphate phosphohydrolase, EC 3.1.3.25
   Inositol 4-phosphate + H2O -> Phosphate + L-Inositol  (cytosol)
   Genes: sam:MW0990 or sam:MW2231

Genes: pswu:SY83_02090, muh:HYN43_022425, sam:MW0990, sam:MW2231